A KEGG organism pathway
Organism: Xanthomonas citri pv. citri MN10 (Prokaryotes > Bacteria > other Gammaproteobacteria > Xanthomonas)
Projected from a reference pathway through KEGG orthologs, so not all of it need apply to this organism.

## Reactions
* Urea => Urea-1-carboxylate. ATP + Urea + HCO3- <=> ADP + Orthophosphate + Urea-1-carboxylate (R00774, EC 6.3.4.6). Catalysed by urea/guanidine carboxylase: J162_04464.
* Urea-1-carboxylate => CO2. Urea-1-carboxylate + H2O <=> 2 CO2 + 2 Ammonia (R00005, EC 3.5.1.54). Catalysed by allophanate hydrolase: J162_04465.
* ATP + Guanidine + HCO3- <=> ADP + Orthophosphate + Carboxyguanidine (R13626, EC 6.3.4.26). Catalysed by urea/guanidine carboxylase: J162_04464.

This pathway is Atrazine degradation - Xanthomonas citri pv. citri MN10.
KEGG pathway xcw00791
Class: Metabolism > Xenobiotics biodegradation and metabolism
